One subsystem of bin1 (pavan-kumar-s/community_modelling), a genome-scale metabolic model of an organism or community that the file does not name: 3 reactions and 5 genes.

- H+ + Oxaloacetate → CO2 + Pyruvate in the cytosol. oxaloacetate carboxy-lyase (pyruvate-forming) (EC 1.1.1.38), encoded by (NODE_1_434361_434999 and NODE_5_179069_177306 and NODE_5_177287_176052) or NODE_1_979317_977623 or NODE_17_27808_26600. KEGG R00217; MetaNetX MNXR102097.
- (2R)-2-hydroxy-4-oxopentanedioate ⇌ Pyruvate + Glyoxalate in the cytosol. D-4-Hydroxy-2-oxoglutarate glyoxylate-lyase (EC 4.1.1.112, 4.1.1.3, 7.2.4.2), encoded by NODE_1_434361_434999 and NODE_5_179069_177306 and NODE_5_177287_176052.
- H+ + Methyloxaloacetate → CO2 + 2-Oxobutyrate in the cytosol. methyloxaloacetate carboxy-lyase (2-oxobutanoate-forming) (EC 4.1.1.112, 4.1.1.3, 7.2.4.2), encoded by NODE_1_434361_434999 and NODE_5_179069_177306 and NODE_5_177287_176052. KEGG R00995; MetaNetX MNXR106780.

Genes: NODE_1_434361_434999, NODE_5_179069_177306, NODE_5_177287_176052, NODE_1_979317_977623, NODE_17_27808_26600

Subsystem: methylgallate degradation